shewanella_lactate_anaerobic_pyruvate (Paras119/omics_integration): genome-scale metabolic model of Shewanella oneidensis MR-1
File shewanella_lactate_anaerobic_pyruvate.xml in the GitHub repository Paras119/omics_integration.

The model has 523 reactions, 521 metabolites and 13 genes. Metabolites by compartment: cytosol 463, extracellular space 58.
The model file names no subsystems; reactions are grouped by the subsystem or pathway that their identifiers have in BiGG, VMH, KEGG or MetaCyc, so a group may be only a fragment of its pathway.

Subsystems (reactions, genes):
- Exchange and demand reactions: 61, 0
- Reactions with no subsystem: 41, 4
- Purine metabolism: 23, 1
- Pyrimidine metabolism: 20, 1
- Transport, extracellular: 19, 2
- Transport: 17, 1
- Lipopolysaccharide biosynthesis: 16, 2
- Porphyrin and chlorophyll metabolism: 15, 0
- Glycerophospholipid metabolism: 14, 3
- Phenylalanine, tyrosine and tryptophan biosynthesis: 14, 0
- Glycine, serine and threonine metabolism: 11, 0
- Glycolysis / Gluconeogenesis: 10, 1
- Lipopolysaccharide Biosynthesis / Recycling: 10, 0
- Pentose phosphate pathway: 9, 0
- Transport, Inner Membrane: 9, 1
- Fatty Acid Degradation: 9, 1
- Riboflavin metabolism: 9, 0
- Pantothenate and CoA biosynthesis: 9, 0
- Terpenoid backbone biosynthesis: 9, 0
- Ubiquinone and other terpenoid-quinone biosynthesis: 8, 0
- Nicotinate and nicotinamide metabolism: 7, 0
- Arginine and proline metabolism: 7, 0
- Inorganic Ion Transport and Metabolism: 6, 0
- Cofactor and Prosthetic Group Biosynthesis: 6, 0
- Fatty acid elongation: 6, 0
- Pyruvate metabolism: 5, 0
- Lysine biosynthesis: 5, 0
- Fatty acid biosynthesis: 5, 2
- Valine, leucine and isoleucine biosynthesis: 5, 0
- Transport, Mitochondrial: 5, 0
- Histidine metabolism: 5, 0
- Ascorbate and aldarate metabolism: 5, 0
- Thiamine metabolism: 4, 0
- superpathway of chorismate metabolism: 4, 0
- Streptomycin biosynthesis: 4, 0
- Benzoate degradation: 4, 0
- Folate biosynthesis: 4, 0
- Propanoate metabolism: 4, 0
- Cell Envelope Biosynthesis: 3, 2
- Nitrogen metabolism: 3, 0
- Sulfur metabolism: 3, 1
- D-Arginine and D-ornithine metabolism: 3, 0
- Peptidoglycan biosynthesis: 3, 0
- One carbon pool by folate: 3, 0
- Cysteine and methionine metabolism: 3, 0
- Alanine, aspartate and glutamate metabolism: 3, 0
- Amino sugar and nucleotide sugar metabolism: 3, 0
- Glutathione metabolism: 3, 0
- D-Glutamine and D-glutamate metabolism: 3, 0
- Transport, Outer Membrane Porin: 2, 0
- Butanoate metabolism: 2, 0
- Citrate cycle (TCA cycle): 2, 0
- Valine, leucine and isoleucine degradation: 2, 0
- superpathway of pentose and pentitol degradation: 2, 0
- Phenylalanine metabolism: 2, 0
- Vitamins and Cofactor Biosynthesis: 2, 0
- Pentose and glucuronate interconversions: 2, 0
- Citric Acid Cycle: 2, 0
- Lipid A-core biosynthesis (E. coli K-12): 2, 0
- Carbon fixation in photosynthetic organisms: 2, 0
- beta-Alanine metabolism: 2, 0
- Glyoxylate and dicarboxylate metabolism: 2, 0
- Biotin metabolism: 2, 0
- Transport, Endoplasmic Reticular: 1, 0
- ATP biosynthesis: 1, 0
- pentose phosphate pathway (oxidative branch) I: 1, 0
- Oxidoreduction of electron transfer metabolites: 1, 0
- superpathway of phospholipid biosynthesis I (bacteria): 1, 1
- Lysine degradation: 1, 0
- Tyrosine metabolism: 1, 1
- Tryptophan metabolism: 1, 0
- Methane metabolism: 1, 0
- 9-decynoate biosynthesis: 1, 2
- L-lysine degradation VII: 1, 0
- Transport, Vacuolar: 1, 0
- iron reduction and absorption: 1, 0
- Transport, Nuclear: 1, 0
- Fatty acid activation: 1, 0
- Alternate Carbon Metabolism: 1, 0
- Xylene degradation: 1, 0
- L-lysine biosynthesis I: 1, 0
- D-Alanine metabolism: 1, 0
- NAD/NADH phosphorylation and dephosphorylation: 1, 0
- Threonine and Lysine Metabolism: 1, 0
- Respiration: 1, 0
- biotin biosynthesis II: 1, 0
- superpathway of branched chain amino acid biosynthesis: 1, 0
- Arabinose Metabolism: 1, 0
- Valine, leucine, and isoleucine metabolism: 1, 0
- Synthesis and degradation of ketone bodies: 1, 0
- superpathway of purine nucleotides de novo biosynthesis II: 1, 0
- Tropane, piperidine and pyridine alkaloid biosynthesis: 1, 0
- Alanine and Aspartate Metabolism: 1, 0
- Glycerolipid metabolism: 1, 0
- Fatty Acid Metabolism: 1, 0
- L-glutamate degradation V (via hydroxyglutarate): 1, 0
- Toluene degradation: 1, 0
- Vitamin B6 metabolism: 1, 0
- nucleoside and nucleotide degradation (archaea): 1, 0
- Cofactor Metabolism: 1, 0
- Fatty acid oxidation: 1, 0

Biomass reaction GramNegativeBiomass auto biomass: 0.00280616 Riboflavin + 0.0472019 L-Tryptophan + 0.241799 L-Isoleucine + 0.00280616 BIOT + 0.00280616 Ubiquinone-8 + 40.1102 ATP + 0.00280616 Ca2+ + 0.352233 L-Valine + 0.00280616 5-Methyltetrahydrofolate + 0.00280616 Mg + 0.00280616 K+ + 0.00280616 ACP + 0.00280616 TPP + 0.00280616 Fe2+ + 0.00280616 fe3 + 0.00280616 Cu2+ + 0.0311453 phosphatidylethanolamine dioctadecanoyl + 0.00280616 CoA + 0.0173385 dATP + 0.00280616 FMN + 0.00280616 NADP + 0.00280616 S-Adenosyl-L-methionine + 0.00280616 Pyridoxal phosphate + 0.00280616 Sulfate + 0.184355 L-Proline + 0.50987 Glycine + 0.00280616 NAD + 0.211073 L-Threonine + 0.427934 L-Alanine + 0.00280616 GSH + 0.0792636 L-Histidine + 0.135407 GTP + 0.200831 L-Asparagine + 0.00280616 Cl- + 0.0841036 CTP + 0.0311453 Stearoylcardiolipin (B. subtilis) + 0.00280616 Menaquinone 8 + 0.0761465 L-Cysteine + 35.5403 H2O + 0.219088 L-Glutamate + 0.0311453 Phosphatidylglycerol dioctadecanoyl + Protein biosynthesis + DNA replication + 0.120677 L-Tyrosine + 0.0147042 dCTP + 0.0908319 UTP + 0.0250106 core oligosaccharide lipid A + 0.00280616 Mn2+ + 0.00280616 Spermidine + 0.246697 L-Arginine + 0.00280616 Putrescine + 0.200831 L-Aspartate + 0.00280616 2-Demethylmenaquinone 8 + 0.00280616 Heme + 0.0173385 TTP + RNA transcription + 0.285438 L-Lysine + 0.375389 L-Leucine + 0.00280616 UDP-N-acetylglucosamine + 0.0250106 Bactoprenyl diphosphate + 0.00280616 10-Formyltetrahydrofolate + 0.0250106 Peptidoglycan polymer (n subunits) + 0.00280616 Co2+ + 0.00280616 Siroheme + 0.127801 L-Methionine + 0.00280616 FAD + 0.154519 L-Phenylalanine + 0.219088 L-Glutamine + 0.0147042 dGTP + 0.00280616 Calomide + 0.179456 L-Serine + 0.00280616 Tetrahydrofolate + 0.00280616 Zn2+ => 0.00280616 apo-ACP + 40 ADP + 0.00280616 Cobinamide + Biomass + 39.9972 Phosphate + 40 H+ + 0.484603 PPi + 0.00280616 Dimethylbenzimidazole + 0.0250106 Peptidoglycan polymer (n-1 subunits)